Hydrogen Sulfide Biosynthesis I (SMP0363119)

Organism: Escherichia coli O157:H7 str. EC4115
Category: Metabolite Pathway / Metabolic
Propagated by homology from SMP0002078

Summary:
Many bacteria can produce hydrogen sulfide, which can be used as defense system against antibiotics and oxidative stress. This pathway is one of the hydrogen sulfide biosynthesis pathways (totally two). L-Cysteine is transported by L-cysteine ABC transporter and convert to 3-mercaptopyruvic acid by facilitation of aspartate aminotransferase. 3-Mercaptopyruvic acid is later catalyzed to form pyruvic acid and hydrogen sulfide by 3-mercaptopyruvate sulfurtransferase.

References:
PMID 3897210, PMID 3521591, PMID 6378205, PMID 14672665, PMID 7982894, PMID 9205837, PMID 9097040, PMID 9278503, PMID 16738553, PMID 8550423